One carbon pool by folate in Salinicoccus halodurans
Subsystem of KBase model GCF_001005905.1, a genome-scale metabolic model of Salinicoccus halodurans. It holds 7 reactions and 6 genes.
The model file names no subsystems; reactions are grouped by the subsystem or pathway that their identifiers have in BiGG, VMH, KEGG or MetaCyc, so a group may be only a fragment of its pathway.

- NADP + 5-10-Methylenetetrahydrofolate <-> NADPH + 5-10-Methenyltetrahydrofolate in the cytosol. 5,10-methylenetetrahydrofolate:NADP+ oxidoreductase (EC 1.5.1.5), encoded by AAT16_RS05000 and AAT16_RS10320. KEGG R01220.
- H2O + 5-10-Methenyltetrahydrofolate <-> H+ + 10-Formyltetrahydrofolate in the cytosol. 5,10-Methenyltetrahydrofolate 5-hydrolase(decyclizing) (EC 3.5.4.9), encoded by AAT16_RS08655 or (AAT16_RS05000 and AAT16_RS10320). KEGG R01655.
- ATP + Formate + Tetrahydrofolate <-> ADP + Phosphate + 10-Formyltetrahydrofolate in the cytosol. Formate:tetrahydrofolate ligase (ADP-forming) (EC 6.3.4.3), encoded by AAT16_RS08655. KEGG R00943.
- ATP + 5-Formyltetrahydrofolate -> ADP + Phosphate + 5-10-Methenyltetrahydrofolate in the cytosol. 5-Formyltetrahydrofolate cyclo-ligase (ADP-forming) (EC 6.3.3.2), encoded by AAT16_RS07015. KEGG R02301.
- NADP + Tetrahydrofolate <-> NADPH + H+ + Dihydrofolate in the cytosol. 5,6,7,8-Tetrahydrofolate:NADP+ oxidoreductase (EC 1.5.1.3), encoded by AAT16_RS10935 and AAT16_RS07620. KEGG R00939.
- NADP + Dihydrofolate <-> NADPH + H+ + Folate in the cytosol. Dihydrofolate:NADP+ oxidoreductase (EC 1.5.1.3), encoded by AAT16_RS10935 and AAT16_RS07620. KEGG R02236.
- NADH + H+ + 5-10-Methylenetetrahydrofolate -> NAD + 5-Methyltetrahydrofolate in the cytosol. 5-methyltetrahydrofolate:NAD+ oxidoreductase (EC 1.5.1.20), no gene assigned. KEGG R07168.